AGORA2 Escherichia coli 541 15: Methionine and cysteine metabolism
Organism: Escherichia coli 541 15
31 reactions and 44 genes.

reaction | equation | compartment | EC | gene rule | PMID
HSST: homoserine O-succinyltransferase | L-homoserine + Succinyl-CoA => CoA + O-Succinyl-L-homoserine | cytosol | 2.3.1.46 | 752785.3.4334.peg | -
SHSL1r: O-succinylhomoserine lyase reversible | L-cysteine + O-Succinyl-L-homoserine <=> L-cystathionine + H+ + Succinate | cytosol | 4.2.99.9 | WP_001364762.1 or EC54115_RS02065 | -
CYSTL: cystathionine b-lyase | L-cystathionine + H2O => L-homocysteine + Ammonium + Pyruvate | cytosol | 4.4.1.8 | 752785.3.2534_18.peg | -
CYSTS: Cystathionine Beta-Synthase | L-homocysteine + L-serine => L-cystathionine + H2O | cytosol | 4.2.1.22 | 752785.3.1620_7.peg or 752785.3.1626_5.peg | -
HCYSMT: homocysteine S-methyltransferase | S-Adenosyl-L-methionine + L-homocysteine => S-Adenosyl-L-homocysteine + H+ + L-methionine | cytosol | 2.1.1.10 | 752785.3.4472.peg | -
5MTHCYST: Methyltransferase | 5 Methyltetrahydropteroyltri L glutamate + S-Adenosyl-L-homocysteine + H+ <=> S-Adenosyl-L-methionine + Tetrahydropteroyltri L glutamate | cytosol | 2.1.1.- | WP_000153980.1 or EC54115_RS00195 | -
AMETCMT: S-adenosyl-L-methionine:(S)-coclaurine-N-methyltransferase | S-Adenosyl-L-methionine + (S)-Coclaurine <=> S-Adenosyl-L-homocysteine + H+ + (S)-N-Methylcoclaurine | cytosol | - | EC54115_RS05530 or WP_001286597.1 | -
AHCYSNS_r: S-adenosylhomocysteine nucleosidase reversible | S-Adenosyl-L-homocysteine + H2O <=> Adenine + S-Ribosyl-L-homocysteine | cytosol | 3.2.2.9 | EC54115_RS21550 and EC54115_RS21550 | -
RHCCE: S-ribosylhomocysteine cleavage enzyme | S-Ribosyl-L-homocysteine => 4,5-dihydroxy-2,3-pentanedione + L-homocysteine | cytosol | 4.4.1.21 | EC54115_RS18480 or WP_001130211.1 | -
HCYSMT2: Homocysteine Methyltransferase | L-homocysteine + S-Methyl-L-methionine => H+ + 2 L-methionine | cytosol | 2.1.1.10 | EC54115_RS02270 or WP_000081354.1 | -
METAT: Methionine Adenosyltransferase | ATP + H2O + L-methionine => S-Adenosyl-L-methionine + phosphate + Diphosphate | cytosol | 2.5.1.6 | EC54115_RS11215 or WP_071528533.1 or EC54115_RS27070 | -
AMTH3A3CPT: S-adenosyl-L-methionine:S-adenosyl-L-methionine 3-amino-3-carboxypropyltransferase | 3 S-Adenosyl-L-methionine <=> 3 5-Methylthioadenosine + 4 H+ + Nicotianamine | cytosol | - | EC54115_RS16260 | -
METGL: methionine g lyase | H2O + L-methionine => 2-Oxobutanoate + Methanethiol + Ammonium | cytosol | 4.4.1.11 | EC54115_RS18700 | -
SHSL4r: O-succinylhomoserine lyase (elimination), reversible | H2O + O-Succinyl-L-homoserine <=> 2-Oxobutanoate + H+ + Ammonium + Succinate | cytosol | 4.2.99.9 | WP_001364762.1 or EC54115_RS02065 | -
METML: L-methionine methanethiol-lyase | L-methionine <=> 2-Aminobut-2-enoate + Methanethiol | cytosol | - | EC54115_RS18700 | -
METSOXR1r: L-methionine-S-oxide reductase, reversible | L-Methionine Sulfoxide + Reduced thioredoxin <=> H2O + L-methionine + Oxidized thioredoxin | cytosol | 1.8.4.13, 1.8.4.14 | EC54115_RS22230 | -
CYSS3r: cysteine synthase (Thiosulfate) | O-Acetyl-L-serine + Reduced thioredoxin + thiosulfate(2-) <=> Acetate + L-cysteine + H+ + Sulfite + Oxidized thioredoxin | cytosol | 2.5.1.47 | EC54115_RS16260 | -
CYSDS: Cysteine Desulfhydrase | L-cysteine + H2O => Hydrogen sulfide + Ammonium + Pyruvate | cytosol | 4.4.1.1 | EC54115_RS11685 or WP_001320425.1 | -
CYSS: cysteine synthase | O-Acetyl-L-serine + Hydrogen sulfide => Acetate + L-cysteine + H+ | cytosol | 2.5.1.47 | 752785.3.1620_7.peg or 752785.3.1626_5.peg | -
CYSTA: Cysteine Transaminase | 2-Oxoglutarate + L-cysteine <=> L-glutamate + 3-mercaptopyruvate | cytosol | 2.6.1.1, 2.6.1.3 | WP_000612094.1 | -
UNK3: 2-keto-4-methylthiobutyrate transamination | 2-keto-4-methylthiobutyrate + L-glutamate => 2-Oxoglutarate + L-methionine | cytosol | 2.6.1.5, 2.6.1.57 | EC54115_RS09805 | -
HMR_6515: 3-Mercaptopyruvate:Cyanide Sulfurtransferase | 3-mercaptopyruvate + Sulfite => Pyruvate + thiosulfate(2-) | cytosol | 2.8.1.2 | EC54115_RS03045 or WP_000951213.1 | -
SLBSL: 3-sulfolactate bisulfite-lyase | 3-Sulfolactate <=> H+ + Pyruvate + Sulfite | cytosol | - | WP_001237796.1 or EC54115_RS06160 | -
MCLOR: 3-Mercaptolactate:NAD+ Oxidoreductase | 3-Mercaptolactate + NAD+ <=> H+ + 3-mercaptopyruvate + NADH | cytosol | 1.1.1.27 | EC54115_RS08250 | -
MCPST: 3-Mercaptopyruvate Sulfurtransferase | hydrogen cyanide + 3-mercaptopyruvate => H+ + Pyruvate + thiocyanate | cytosol | 2.8.1.2 | WP_000951213.1 or EC54115_RS03045 | -
METB1: O-Acetyl-L-homoserine succinate-lyase (adding cysteine) | O-Acetyl-L-homoserine + L-cysteine => Acetate + L-cystathionine + H+ | cytosol | 2.5.1.48 | 752785.3.4513.peg | -
METS: Methionine Synthase | 5-Methyltetrahydrofolate + L-homocysteine => H+ + L-methionine + 5,6,7,8-Tetrahydrofolate | cytosol | 2.1.1.13 | 752785.3.4340.peg | -
MTHPTGHM: 5 methyltetrahydropteroyltriglutamate homocysteine S methyltransferase | 5 Methyltetrahydropteroyltri L glutamate + L-homocysteine => L-methionine + Tetrahydropteroyltri L glutamate | cytosol | 2.1.1.14 | 752785.3.4874_18.peg | -
RE3009C | Phosphoadenosine phosphosulfate + Reduced thioredoxin => 2 H+ + adenosine 3,5-bismonophosphate(4-) + Sulfite + Oxidized thioredoxin | cytosol | - | (EC54115_RS10140 and unknown gene) or (WP_000526492.1 or WP_000213028.1) | -
SERATi: Serine acetyltransferase (EC 2.3.1.30) | Acetyl-CoA + L-serine => O-Acetyl-L-serine + CoA | cytosol | 2.3.1.30 | 752785.3.1976_4.peg or 752785.3.3245_1.peg | -
r0060: L-Serine Ammonia-Lyase Ec:4.3.1.17 | L-serine => Ammonium + Pyruvate | cytosol | 4.3.1.17 | WP_000624301.1 or WP_000622120.1 or ((EC54115_RS10305 or EC54115_RS18050 or EC54115_RS13155) and (EC54115_RS13155 or EC54115_RS18050 or EC54115_RS10305)) | -